LF_bin_17_pep (JianfengLiu1/Biohydrogen_GEMs_iMeta): Inorganic Ion Transport and Metabolism
Organism: an organism or community that the file does not name
15 reactions and 3 genes.
The model file names no subsystems; reactions are grouped by the subsystem or pathway that their identifiers have in BiGG, VMH, KEGG or MetaCyc, so a group may be only a fragment of its pathway.

- Fe2+ [cytosol] + H+ [periplasm] => Fe2+ [periplasm] + H+ [cytosol]. Iron (Fe+2) transport out via proton antiport (periplasm), encoded by LF_bin_17_GM000482.
- 4 Fe2+ + 4 H+ + O2 => 4 Iron (Fe3+) + 2 H2O in the periplasm. Ferroxidase (EC 1.16.3.1), no gene assigned.
- Hydrogen sulfide + 2 O2 => 2 H+ + Sulfate in the cytosol. Hydrogen sulfide oxidation, spontaneous (no gene).
- H+ [periplasm] + Potassium [periplasm] => H+ [cytosol] + Potassium [cytosol]. Potassium transport in via proton symport (periplasm), encoded by LF_bin_17_GM000233 or (LF_bin_17_GM000232 and LF_bin_17_GM000233).
- Nitrous oxide [periplasm] <=> Nitrous oxide [cytosol]. Nitrious oxide transport (diffusion), spontaneous (no gene).
- Ammonium [periplasm] <=> Ammonium [cytosol]. Ammonia reversible transport (periplasm), spontaneous (no gene).
- O2 [periplasm] <=> O2 [cytosol]. O2 transport via diffusion (periplasm), spontaneous (no gene).
- ATP [cytosol] + H2O [cytosol] + Phosphate [periplasm] => ADP [cytosol] + H+ [cytosol] + 2 Phosphate [cytosol]. Phosphate transport via ABC system (uptake, periplasm) (EC 3.6.3.27), no gene assigned.
- H+ [periplasm] + Zinc [cytosol] => H+ [cytosol] + Zinc [periplasm]. Zinc (Zn+2) transport out via proton antiport (periplasm), encoded by LF_bin_17_GM000482.
- Cadmium [cytosol] + H+ [periplasm] => Cadmium [periplasm] + H+ [cytosol]. Cadmium (Cd+2) transport out via proton antiport (periplasm), encoded by LF_bin_17_GM000482.
- Cadmium [periplasm] => Cadmium [cytosol]. Cadmium (+2) transport in via permease (no H+), no gene assigned.
- Co2+ [cytosol] + H+ [periplasm] => Co2+ [periplasm] + H+ [cytosol]. Cobalt (Co+2) transport out via proton antiport (periplasm), encoded by LF_bin_17_GM000482.
- Co2+ [periplasm] => Co2+ [cytosol]. Cobalt transport in via permease (no H+), no gene assigned.
- H+ [periplasm] + Nickel [cytosol] => H+ [cytosol] + Nickel [periplasm]. Nickle (Ni+2) transport out via proton antiport (periplasm), encoded by LF_bin_17_GM000482.
- Nickel [periplasm] => Nickel [cytosol]. Nickel (+2) transport in via permease (no H+), no gene assigned.

Genes: LF_bin_17_GM000482, LF_bin_17_GM000233, LF_bin_17_GM000232